One subsystem of Phenylobacterium-zucineum (paromita98/RECONSTRUCTION-OF-GENOME-SCALE-METABOLIC-MODEL), a genome-scale metabolic model of Phenylobacterium zucineum: 29 reactions and 8 genes.

1. (S)-malate:NAD+ oxidoreductase, EC 1.1.1.37
   NAD + L-Malate <=> H+ + NADH + Oxaloacetate  (cytosol)
   Genes: NC_011144_1_141459_142436

2. acetyl-CoA:oxaloacetate C-acetyltransferase (thioester-hydrolysing), EC 2.3.3.3, 2.3.3.16, 2.3.3.1, 4.1.3.7
   H2O + Acetyl-CoA + Oxaloacetate => H+ + CoA + Citrate  (cytosol)

3. citrate hydroxymutase, EC 4.2.1.3, 4.2.1.4
   Citrate <=> Isocitrate  (cytosol)

4. Isocitrate:NADP+ oxidoreductase (decarboxylating), EC 1.1.1.42
   NADP + Isocitrate => CO2 + 2-Oxoglutarate + NADPH  (cytosol)
   Genes: NC_011144_1_1098777_1097584

5. Isocitrate:NADP+ oxidoreductase (decarboxylating), EC 1.1.1.42
   NADP + Isocitrate <=> H+ + NADPH + Oxalosuccinate  (cytosol)
   Genes: NC_011144_1_1098777_1097584

6. oxalosuccinate carboxy-lyase (2-oxoglutarate-forming), EC 1.1.1.42
   H+ + Oxalosuccinate => CO2 + 2-Oxoglutarate  (cytosol)
   Genes: NC_011144_1_1098777_1097584

7. Isocitrate:NADP+ oxidoreductase, EC 1.1.1.42
   NADP + D-threo-Isocitric acid <=> H+ + NADPH + Oxalosuccinate  (cytosol)
   Genes: NC_011144_1_1098777_1097584

8. Isocitrate:NADP+ oxidoreductase, EC 1.1.1.42
   NADP + D-erythro-Isocitric acid <=> H+ + NADPH + Oxalosuccinate  (cytosol)
   Genes: NC_011144_1_1098777_1097584

9. isocitrate hydro-lyase (cis-aconitate-forming), EC 4.2.1.3, 4.2.1.4
   Isocitrate <=> H2O + cis-Aconitate  (cytosol)

10. citrate hydro-lyase (cis-aconitate-forming), EC 4.2.1.3, 4.2.1.4
   Citrate <=> H2O + cis-Aconitate  (cytosol)

11. isocitrate hydro-lyase (cis-aconitate-forming), EC 4.2.1.3, 4.2.1.4
   D-threo-Isocitric acid <=> H2O + cis-Aconitate  (cytosol)

12. isocitrate hydro-lyase (cis-aconitate-forming), EC 4.2.1.3, 4.2.1.4
   D-erythro-Isocitric acid <=> H2O + cis-Aconitate  (cytosol)

13. citrate hydroxymutase, EC 4.2.1.3, 4.2.1.4
   Citrate <=> D-threo-Isocitric acid  (cytosol)

14. Isocitrate:NADP+ oxidoreductase (decarboxylating), EC 1.1.1.42
   NADP + D-threo-Isocitric acid => CO2 + 2-Oxoglutarate + NADPH  (cytosol)
   Genes: NC_011144_1_1098777_1097584

15. citrate hydroxymutase, EC 4.2.1.3, 4.2.1.4
   Citrate <=> D-erythro-Isocitric acid  (cytosol)

16. Isocitrate:NADP+ oxidoreductase (decarboxylating), EC 1.1.1.42
   NADP + D-erythro-Isocitric acid => CO2 + 2-Oxoglutarate + NADPH  (cytosol)
   Genes: NC_011144_1_1098777_1097584

17. (S)-Malate:oxygen oxidoreductase, EC 1.1.5.4, 1.1.3.3
   O2 + L-Malate => H2O2 + Oxaloacetate  (cytosol)

18. (S)-malate hydro-lyase (fumarate-forming), EC 4.2.1.2
   L-Malate <=> H2O + Fumarate  (cytosol)
   Genes: NC_011143_1_83157_81904 or NC_011144_1_864980_863595

19. fumarate reductase, EC 1.3.5.1
   Fumarate + Menaquinol 8 => Succinate + Menaquinone 8  (cytosol)
   Genes: NC_011144_1_209080_210864 or NC_011144_1_210980_211666

20. Succinate:CoA ligase (ADP-forming), EC 6.2.1.5
   ATP + CoA + Succinate <=> ADP + Phosphate + Succinyl-CoA  (cytosol)
   Genes: NC_011144_1_146943_148133 and NC_011144_1_148147_149016

21. fumarate reductase complex (i.e. FRD, involved in anaerobic respiration, repressed in aerobic respiration), EC 1.3.5.1
   Succinate + Ubiquinone-8 => Fumarate + Ubiquinol-8  (cytosol)
   Genes: NC_011144_1_209080_210864 or NC_011144_1_210980_211666

22. fumarate reductase, EC 1.3.5.1
   Fumarate + 2-Demethylmenaquinol 8 => Succinate + 2-Demethylmenaquinone 8  (cytosol)
   Genes: NC_011144_1_209080_210864 or NC_011144_1_210980_211666

23. Succinic dehydrogenase, EC 1.3.5.1
   Succinate + Ubiquinone-6 => Fumarate + Ubiquinol-6  (cytosol)
   Genes: NC_011144_1_209080_210864 or NC_011144_1_210980_211666

24. succinate dehydrogenase (menaquinol 7:0 proton), EC 1.3.5.1
   Fumarate [cytosol] + mql7 [extracellular space] <=> Succinate [cytosol] + Menaquinone 7 [extracellular space]
   Genes: NC_011144_1_209080_210864 or NC_011144_1_210980_211666

25. succinate dehydrogenase (methylmenaquinol 7: 0proton), EC 1.3.5.1
   Fumarate [cytosol] + methymenaquinol 7 [extracellular space] => Succinate [cytosol] + methylmenaquinone 7 [extracellular space]
   Genes: NC_011144_1_209080_210864 or NC_011144_1_210980_211666

26. Malate dehydrogenase (menaquinone 8 as acceptor), EC 1.1.5.4, 1.1.3.3
   L-Malate + Menaquinone 8 => Oxaloacetate + Menaquinol 8  (cytosol)

27. Itaconate:CoA ligase (ADP-forming), EC 6.2.1.5
   H+ + ATP + CoA + Itaconate <=> ADP + Phosphate + Itaconyl-CoA  (cytosol)
   Genes: NC_011144_1_146943_148133 and NC_011144_1_148147_149016

28. FAD-dependent malate dehydrogenase, EC 1.1.5.4, 1.1.3.3
   L-Malate + Ubiquinone-8 => Oxaloacetate + Ubiquinol-8  (cytosol)

29. MDH4, EC 1.1.5.4, 1.1.3.3
   L-Malate + Menaquinone6 => Oxaloacetate + Menaquinol6  (cytosol)

Genes: NC_011144_1_1098777_1097584, NC_011144_1_141459_142436, NC_011144_1_146943_148133, NC_011144_1_148147_149016, NC_011143_1_83157_81904, NC_011144_1_864980_863595, NC_011144_1_209080_210864, NC_011144_1_210980_211666

Subsystem: TCA cycle I (prokaryotic)